One subsystem of EMBL GEMs Enterobacter hormaechei subsp steigerwaltii DSM 16691, a genome-scale metabolic model of Enterobacter hormaechei subsp steigerwaltii DSM 16691: 310 reactions and 271 genes (part 1 of 2).
The model file names no subsystems; reactions are grouped by the subsystem or pathway that their identifiers have in BiGG, VMH, KEGG or MetaCyc, so a group may be only a fragment of its pathway.

- 1,2-Diacyl-sn-glycerol (dihexadec-9-enoyl, n-C16:1) [periplasm] -> 1,2-Diacyl-sn-glycerol (dihexadec-9-enoyl, n-C16:1) [cytosol]. 1,2 diacylglycerol transport via flipping (periplasm to cytoplasm, n-C16:1), no gene assigned.
- 1,2-Diacyl-sn-glycerol (dioctadec-11-enoyl, n-C18:1) [periplasm] -> 1,2-Diacyl-sn-glycerol (dioctadec-11-enoyl, n-C18:1) [cytosol]. 1,2 diacylglycerol transport via flipping (periplasm to cytoplasm, n-C18:1), no gene assigned.
- (R)-Propane-1,2-diol [periplasm] <-> (R)-Propane-1,2-diol [cytosol]. (R)-Propane-1,2-diol facilitated transport (periplasm), no gene assigned.
- (S)-Propane-1,2-diol [periplasm] <-> (S)-Propane-1,2-diol [cytosol]. (S)-Propane-1,2-diol facilitated transport (periplasm), no gene assigned.
- ATP [cytosol] + H2O [cytosol] + 1,4-alpha-D-glucan [periplasm] -> 1,4-alpha-D-glucan [cytosol] + ADP [cytosol] + H+ [cytosol] + Phosphate [cytosol]. 1,4-alpha-D-glucan transport via ABC system (periplasm), encoded by malK and WP_003860332.1 and WP_015570169.1 and WP_017382618.1.
- 2-dodecanoyl-sn-glycerol 3-phosphate [periplasm] -> 2-dodecanoyl-sn-glycerol 3-phosphate [cytosol]. 2-Acyl-sn-glycero-3-phosphatidate (n-C12:0) transporter via facilitated diffusion (periplasm), encoded by WP_003862801.1.
- 2-tetradecanoyl-sn-glycerol 3-phosphate [periplasm] -> 2-tetradecanoyl-sn-glycerol 3-phosphate [cytosol]. 2-Acyl-sn-glycero-3-phosphatidate (n-C14:0) transporter via facilitated diffusion (periplasm), encoded by WP_003862801.1.
- 2-tetradec-7-enoyl-sn-glycerol 3-phosphate [periplasm] -> 2-tetradec-7-enoyl-sn-glycerol 3-phosphate [cytosol]. 2-Acyl-sn-glycero-3-phosphatidate (n-C14:1) transporter via facilitated diffusion (periplasm), encoded by WP_003862801.1.
- 2-hexadecanoyl-sn-glycerol 3-phosphate [periplasm] -> 2-hexadecanoyl-sn-glycerol 3-phosphate [cytosol]. 2-Acyl-sn-glycero-3-phosphatidate (n-C16:0) transporter via facilitated diffusion (periplasm), encoded by WP_003862801.1.
- 2-hexadec-9-enoyl-sn-glycerol 3-phosphate [periplasm] -> 2-hexadec-9-enoyl-sn-glycerol 3-phosphate [cytosol]. 2-Acyl-sn-glycero-3-phosphatidate (n-C16:1) transporter via facilitated diffusion (periplasm), encoded by WP_003862801.1.
- 2-octadecanoyl-sn-glycerol 3-phosphate [periplasm] -> 2-octadecanoyl-sn-glycerol 3-phosphate [cytosol]. 2-Acyl-sn-glycero-3-phosphatidate (n-C18:0) transporter via facilitated diffusion (periplasm), encoded by WP_003862801.1.
- 2-octadec-11-enoyl-sn-glycerol 3-phosphate [periplasm] -> 2-octadec-11-enoyl-sn-glycerol 3-phosphate [cytosol]. 2-Acyl-sn-glycero-3-phosphatidate (n-C18:1) transporter via facilitated diffusion (periplasm), encoded by WP_003862801.1.
- 2-Acyl-sn-glycero-3-phosphoethanolamine (n-C12:0) [periplasm] -> 2-Acyl-sn-glycero-3-phosphoethanolamine (n-C12:0) [cytosol]. 2-Acyl-sn-glycero-3-phosphoethanolamine (n-C12:0) transporter via facilitated diffusion (periplasm), encoded by WP_003862801.1.
- 2-Acyl-sn-glycero-3-phosphoethanolamine (n-C14:0) [periplasm] -> 2-Acyl-sn-glycero-3-phosphoethanolamine (n-C14:0) [cytosol]. 2-Acyl-sn-glycero-3-phosphoethanolamine (n-C14:0) transporter via facilitated diffusion (periplasm), encoded by WP_003862801.1.
- 2-Acyl-sn-glycero-3-phosphoethanolamine (n-C14:1) [periplasm] -> 2-Acyl-sn-glycero-3-phosphoethanolamine (n-C14:1) [cytosol]. 2-Acyl-sn-glycero-3-phosphoethanolamine (n-C14:1) transporter via facilitated diffusion (periplasm), encoded by WP_003862801.1.
- 2-Acyl-sn-glycero-3-phosphoethanolamine (n-C16:0) [periplasm] -> 2-Acyl-sn-glycero-3-phosphoethanolamine (n-C16:0) [cytosol]. 2-Acyl-sn-glycero-3-phosphoethanolamine (n-C16:0) transporter via facilitated diffusion (periplasm), encoded by WP_003862801.1.
- 2-Acyl-sn-glycero-3-phosphoethanolamine (n-C16:1) [periplasm] -> 2-Acyl-sn-glycero-3-phosphoethanolamine (n-C16:1) [cytosol]. 2-Acyl-sn-glycero-3-phosphoethanolamine (n-C16:1) transporter via facilitated diffusion (periplasm), encoded by WP_003862801.1.
- 2-Acyl-sn-glycero-3-phosphoethanolamine (n-C18:0) [periplasm] -> 2-Acyl-sn-glycero-3-phosphoethanolamine (n-C18:0) [cytosol]. 2-Acyl-sn-glycero-3-phosphoethanolamine (n-C18:0) transporter via facilitated diffusion (periplasm), encoded by WP_003862801.1.
- 2-Acyl-sn-glycero-3-phosphoethanolamine (n-C18:1) [periplasm] -> 2-Acyl-sn-glycero-3-phosphoethanolamine (n-C18:1) [cytosol]. 2-Acyl-sn-glycero-3-phosphoethanolamine (n-C18:1) transporter via facilitated diffusion (periplasm), encoded by WP_003862801.1.
- 2-Acyl-sn-glycero-3-phosphoglycerol (n-C12:0) [periplasm] -> 2-Acyl-sn-glycero-3-phosphoglycerol (n-C12:0) [cytosol]. 2-Acyl-sn-glycero-3-phosphoglycerol (n-C12:0) transporter via facilitated diffusion (periplasm), encoded by WP_003862801.1.
- 2-Acyl-sn-glycero-3-phosphoglycerol (n-C14:0) [periplasm] -> 2-Acyl-sn-glycero-3-phosphoglycerol (n-C14:0) [cytosol]. 2-Acyl-sn-glycero-3-phosphoglycerol (n-C14:0) transporter via facilitated diffusion (periplasm), encoded by WP_003862801.1.
- 2-Acyl-sn-glycero-3-phosphoglycerol (n-C14:1) [periplasm] -> 2-Acyl-sn-glycero-3-phosphoglycerol (n-C14:1) [cytosol]. 2-Acyl-sn-glycero-3-phosphoglycerol (n-C14:1) transporter via facilitated diffusion (periplasm), encoded by WP_003862801.1.
- 2-Acyl-sn-glycero-3-phosphoglycerol (n-C16:0) [periplasm] -> 2-Acyl-sn-glycero-3-phosphoglycerol (n-C16:0) [cytosol]. 2-Acyl-sn-glycero-3-phosphoglycerol (n-C16:0) transporter via facilitated diffusion (periplasm), encoded by WP_003862801.1.
- 2-Acyl-sn-glycero-3-phosphoglycerol (n-C16:1) [periplasm] -> 2-Acyl-sn-glycero-3-phosphoglycerol (n-C16:1) [cytosol]. 2-Acyl-sn-glycero-3-phosphoglycerol (n-C16:1) transporter via facilitated diffusion (periplasm), encoded by WP_003862801.1.
- 2-Acyl-sn-glycero-3-phosphoglycerol (n-C18:0) [periplasm] -> 2-Acyl-sn-glycero-3-phosphoglycerol (n-C18:0) [cytosol]. 2-Acyl-sn-glycero-3-phosphoglycerol (n-C18:0) transporter via facilitated diffusion (periplasm), encoded by WP_003862801.1.
- 2-Acyl-sn-glycero-3-phosphoglycerol (n-C18:1) [periplasm] -> 2-Acyl-sn-glycero-3-phosphoglycerol (n-C18:1) [cytosol]. 2-Acyl-sn-glycero-3-phosphoglycerol (n-C18:1) transporter via facilitated diffusion (periplasm), encoded by WP_003862801.1.
- H+ [periplasm] + 2-Dehydro-D-gluconate [periplasm] -> H+ [cytosol] + 2-Dehydro-D-gluconate [cytosol]. 2DHGLCNkt tpp, encoded by I6L63_RS22920.
- Phosphate [cytosol] + D-Glycerate 2-phosphate [periplasm] -> D-Glycerate 2-phosphate [cytosol] + Phosphate [periplasm]. D Glycerate 2 phosphate phosphate antiporter periplasm, no gene assigned.
- H+ [periplasm] + 3,4-Dihydroxybenzoate [periplasm] <-> H+ [cytosol] + 3,4-Dihydroxybenzoate [cytosol]. 3,4DHBZ1t LPAREN pp RPAREN, encoded by WP_032672249.1.
- 3-Hydroxypropanoate [cytosol] + H+ [cytosol] -> 3-Hydroxypropanoate [periplasm] + H+ [periplasm]. 3-hydroxypropionate transport via proton symport (periplasm), no gene assigned.
- Phosphate [cytosol] + 3-Phospho-D-glycerate [periplasm] -> 3-Phospho-D-glycerate [cytosol] + Phosphate [periplasm]. 3 Phospho D glycerate phosphate antiporter periplasm, no gene assigned.
- H+ [periplasm] + 4-Hydroxyphenylacetate [periplasm] -> H+ [cytosol] + 4-Hydroxyphenylacetate [cytosol]. 4 hydroxyphenylacetate transport in via proton symport periplasm, encoded by WP_003859242.1 or WP_033488088.1 or WP_048973360.1.
- H+ [periplasm] + 4-Hydroxy-L-threonine [periplasm] <-> 4-Hydroxy-L-threonine [cytosol] + H+ [cytosol]. 4-hydroxy-L-threonine transport, encoded by tdcC.
- 5-Dehydro-D-gluconate [periplasm] + H+ [periplasm] <-> 5-Dehydro-D-gluconate [cytosol] + H+ [cytosol]. 5-Dehydro-D-gluconate transport via proton symport, reversible (periplasm), no gene assigned.
- 5-Methylthio-D-ribose [cytosol] + H+ [cytosol] -> 5-Methylthio-D-ribose [periplasm] + H+ [periplasm]. 5-Methylthio-D-ribose transport via proton symport (periplasm), no gene assigned.
- Acetoacetate [periplasm] + H+ [periplasm] <-> Acetoacetate [cytosol] + H+ [cytosol]. Acetoacetate transport via proton symport  (periplasm), no gene assigned.
- Acetaldehyde [periplasm] <-> Acetaldehyde [cytosol]. Acetaldehyde reversible transport (periplasm), spontaneous (no gene).
- Phosphoenolpyruvate [cytosol] + N-Acetyl-D-glucosamine [periplasm] -> N-Acetyl-D-glucosamine 6-phosphate [cytosol] + Pyruvate [cytosol]. N-Acetyl-D-glucosamine transport via PEP:Pyr PTS  (periplasm), encoded by (ptsH and WP_003857942.1 and crr) or (ptsH and ptsI and WP_032652976.1) or (ptsH and WP_003857942.1 and crr and ptsI).
- Phosphoenolpyruvate [cytosol] + N-Acetyl-D-mannosamine [periplasm] -> N-Acetyl-D-mannosamine 6-phosphate [cytosol] + Pyruvate [cytosol]. N-acetyl-D-mannosamine transport via PTS  (periplasm), encoded by (ptsH and I6L63_RS07865 and WP_015572638.1 and WP_015572639.1) or (ptsH and manY and I6L63_RS07865 and ptsI and WP_017384327.1).
- Phosphoenolpyruvate [cytosol] + N-Acetylmuramate [periplasm] -> N-acetylmuramate 6-phosphate [cytosol] + Pyruvate [cytosol]. N-acetylmuramate transport via PEP:Pyr PTS (periplasm), no gene assigned.
- N-Acetylneuraminate [periplasm] + H+ [periplasm] -> N-Acetylneuraminate [cytosol] + H+ [cytosol]. N-acetylneuraminate proton symport (periplasm), encoded by WP_015572000.1.
- Cis-Aconitate [periplasm] -> Cis-Aconitate [cytosol]. Cisaconitate transport periplasm, no gene assigned.
- O-Acetyl-L-serine [cytosol] -> O-Acetyl-L-serine [periplasm]. O-Acetyl-L-serine export via facilitated transport, encoded by WP_017383984.1 or WP_017694688.1.
- Acetate [periplasm] + Sodium [periplasm] <-> Acetate [cytosol] + Sodium [cytosol]. Na+/Acetate symport (periplasm), encoded by WP_032672106.1.
- Adenine [periplasm] + H+ [periplasm] <-> Adenine [cytosol] + H+ [cytosol]. Adenine transport via proton symport (reversible) (periplasm), encoded by ghxP or WP_015570139.1 or WP_033486999.1.
- Adenosine [periplasm] + H+ [periplasm] <-> Adenosine [cytosol] + H+ [cytosol]. Adenosine transport in via proton symport (periplasm), encoded by nupC or WP_015571846.1 or WP_017384766.1.
- 2-Oxoglutarate [periplasm] + H+ [periplasm] <-> 2-Oxoglutarate [cytosol] + H+ [cytosol]. 2-oxoglutarate reversible transport via symport (periplasm), encoded by WP_017383558.1.
- ATP [cytosol] + H2O [cytosol] + L-Alanine [periplasm] -> ADP [cytosol] + L-Alanine [cytosol] + H+ [cytosol] + Phosphate [cytosol]. L-alanine transport via ABC system (periplasm), encoded by WP_003861542.1 and WP_003861544.1 and WP_015571470.1 and WP_026080668.1 and WP_063413023.1.
- ATP [cytosol] + H2O [cytosol] + D-Alanyl-D-alanine [periplasm] -> ADP [cytosol] + D-Alanyl-D-alanine [cytosol] + H+ [cytosol] + Phosphate [cytosol]. D-alanyl-D-alanine (DalaDala) transport via ABC system (periplasm), encoded by (WP_003857077.1 and WP_003857078.1 and ddpC and WP_015570491.1 and WP_032671167.1) or (WP_003860756.1 and dppB and WP_017383568.1 and WP_033486942.1 and WP_069595587.1).
- L-Alanine [periplasm] + H+ [periplasm] -> L-Alanine [cytosol] + H+ [cytosol]. L-alanine transport in via proton symport (periplasm), encoded by WP_032652302.1 or WP_033486958.1.
- L-Alanine [periplasm] + Sodium [periplasm] -> L-Alanine [cytosol] + Sodium [cytosol]. L-alanine transport in via sodium symport (periplasm), encoded by WP_032671446.1.
- ATP [cytosol] + H2O [cytosol] + D-Allose [periplasm] -> ADP [cytosol] + D-Allose [cytosol] + H+ [cytosol] + Phosphate [cytosol]. D-allose transport via ABC system (periplasm), encoded by WP_015570212.1 and WP_017382644.1 and WP_017694707.1.
- Allantoin [periplasm] + H+ [periplasm] <-> Allantoin [cytosol] + H+ [cytosol]. Allantoin transport in via proton symport (periplasm), no gene assigned.
- Phosphoenolpyruvate [cytosol] + Arbutin [periplasm] -> Arbutin 6-phosphate [cytosol] + Pyruvate [cytosol]. Arbutin transport via PEP:Pyr PTS (periplasm), encoded by (ptsH and ptsI and WP_017382795.1) or (ptsH and ptsI and WP_017382796.1).
- Phosphoenolpyruvate [cytosol] + L-Ascorbate [periplasm] -> L-ascorbate-6-phosphate [cytosol] + Pyruvate [cytosol]. L-ascorbate transport via PEP:Pyr PTS (periplasm), encoded by (ptsH and ulaB and ptsI and WP_032670719.1 and WP_032671497.1) or (ptsH and ulaB and ptsI and WP_032670719.1 and WP_047741422.1).
- L-Asparagine [periplasm] + H+ [periplasm] <-> L-Asparagine [cytosol] + H+ [cytosol]. L-asparagine reversible transport via proton symport (periplasm), encoded by WP_032671185.1.
- Arsenite [cytosol] + Sodium [periplasm] -> Sodium [cytosol] + Arsenite [periplasm]. Arsenite transporter via sodium antiport (periplasm), no gene assigned.
- H+ [periplasm] + Arsenate [periplasm] <-> Arsenate [cytosol] + H+ [cytosol]. Arsenate reversible transport via symport (periplasm), no gene assigned.
- ATP [cytosol] + H2O [cytosol] + L-Aspartate [periplasm] -> ADP [cytosol] + L-Aspartate [cytosol] + H+ [cytosol] + Phosphate [cytosol]. L-aspartate transport via ABC system (periplasm) (EC 3.6.3.21), encoded by WP_003858686.1 and WP_015571133.1 and WP_017382465.1 and WP_085929670.1.
- L-Aspartate [periplasm] + 2 H+ [periplasm] -> L-Aspartate [cytosol] + 2 H+ [cytosol]. Aspartate transport via proton symport (2 H) (periplasm), encoded by WP_015571524.1.
- L-Aspartate [periplasm] + 3 H+ [periplasm] -> L-Aspartate [cytosol] + 3 H+ [cytosol]. L-asparate transport via proton symport (3 H) (periplasm), encoded by WP_032671672.1 or WP_069595597.1.
- L-Aspartate [periplasm] + H+ [periplasm] -> L-Aspartate [cytosol] + H+ [cytosol]. L-aspartate transport in via proton symport (periplasm), encoded by WP_015570199.1 or WP_017384415.1.
- Beta-Alanine [periplasm] + H+ [periplasm] -> Beta-Alanine [cytosol] + H+ [cytosol]. Beta-alanine transport in via proton symport (periplasm), encoded by WP_032652302.1 or WP_033486958.1.
- ATP [cytosol] + H2O [cytosol] + Butanesulfonate [periplasm] -> ADP [cytosol] + Butanesulfonate [cytosol] + H+ [cytosol] + Phosphate [cytosol]. Butanesulfonate transport via ABC system (periplasm), encoded by (WP_003858185.1 and WP_015570909.1 and WP_033487277.1) or (WP_015571326.1 and WP_017383144.1 and WP_032670520.1).
- Butyrate (n-C4:0) [periplasm] + H+ [periplasm] <-> Butyrate (n-C4:0) [cytosol] + H+ [cytosol]. Butyrate transport via proton symport, reversible (periplasm), no gene assigned.
- ATP [cytosol] + H2O [cytosol] + Calcium [periplasm] -> ADP [cytosol] + Calcium [cytosol] + H+ [cytosol] + Phosphate [cytosol]. Calcium transport via ABC system (periplasm) (EC 3.6.3.8), encoded by WP_069595919.1.
- Catechol [periplasm] <-> Catechol [cytosol]. Catechol transport via diffusion   periplasm, no gene assigned.
- Phosphoenolpyruvate [cytosol] + Cellobiose [extracellular space] -> Pyruvate [cytosol] + 6pgg c [cytosol]. Cellobiose transport via PEPPyr PTS, encoded by (npr and WP_015572194.1 and WP_069595712.1) or (npr and I6L63_RS20055 and WP_015572194.1 and WP_032668892.1 and WP_069595712.1).
- ATP [cytosol] + H2O [cytosol] + Cys-Gly [periplasm] -> ADP [cytosol] + Cys-Gly [cytosol] + H+ [cytosol] + Phosphate [cytosol]. L-Cysteinylglycine (Cys-Gly) transport via ABC system (periplasm), encoded by WP_003860756.1 and dppB and WP_017383568.1 and WP_033486942.1 and WP_069595587.1.
- ATP [cytosol] + H2O [cytosol] + Choline [periplasm] -> ADP [cytosol] + Choline [cytosol] + H+ [cytosol] + Phosphate [cytosol]. Choline transport via ABC system (periplasm), encoded by (osmV and osmW and WP_017694085.1) or (osmV and WP_017694085.1 and WP_032648184.1) or (WP_015572333.1 and WP_017383373.1 and WP_032654271.1 and WP_033487343.1).
- Choline [periplasm] + H+ [periplasm] -> Choline [cytosol] + H+ [cytosol]. Choline transport via proton symport (periplasm), encoded by WP_032670411.1.
- Phosphoenolpyruvate [cytosol] + N,N'-diacetylchitobiose [periplasm] -> Diacetylchitobiose-6-phosphate [cytosol] + Pyruvate [cytosol]. Chitobiose transport via PEP:Pyr PTS (periplasm), encoded by ptsI.
- Citrate [periplasm] + H+ [periplasm] -> Citrate [cytosol] + H+ [cytosol]. CITt kt, encoded by WP_049013080.1.
- CO2 [periplasm] <-> CO2 [cytosol]. CO2 transporter via diffusion (periplasm), spontaneous (no gene).
- ATP [cytosol] + H2O [cytosol] + L-Carnitine [periplasm] -> ADP [cytosol] + L-Carnitine [cytosol] + H+ [cytosol] + Phosphate [cytosol]. L-carnitine transport via ABC system (periplasm), encoded by (osmV and osmW and WP_017694085.1) or (osmV and WP_017694085.1 and WP_032648184.1) or (WP_015571658.1 and WP_015571659.1 and WP_017382774.1).
- L-Carnitine [periplasm] + H+ [periplasm] <-> L-Carnitine [cytosol] + H+ [cytosol]. L-carnitine outward transport (H+ antiport), encoded by WP_015570231.1 or WP_033486730.1.
- ATP [cytosol] + H2O [cytosol] + D-Carnitine [periplasm] -> ADP [cytosol] + D-Carnitine [cytosol] + H+ [cytosol] + Phosphate [cytosol]. D-carnitine transport via ABC system (periplasm), encoded by WP_015571658.1 and WP_015571659.1 and WP_017382774.1.
- D-Carnitine [periplasm] + H+ [periplasm] <-> D-Carnitine [cytosol] + H+ [cytosol]. D-carnitine outward transport (H+ antiport), encoded by WP_015570231.1 or WP_033486730.1.
- Cytosine [periplasm] + H+ [periplasm] -> Cytosine [cytosol] + H+ [cytosol]. Cytosine transport in via proton symport (periplasm), encoded by WP_017382720.1.
- ATP [cytosol] + H2O [cytosol] + Crotonobetaine [periplasm] -> ADP [cytosol] + Crotonobetaine [cytosol] + H+ [cytosol] + Phosphate [cytosol]. Crotonobetaine transport via ABC system (periplasm), encoded by WP_015571658.1 and WP_015571659.1 and WP_017382774.1.
- Crotonobetaine [periplasm] + H+ [periplasm] <-> Crotonobetaine [cytosol] + H+ [cytosol]. Cronobetaine outward transport (H+ antiport), encoded by WP_015570231.1 or WP_033486730.1.
- Cyanate [periplasm] + H+ [periplasm] -> Cyanate [cytosol] + H+ [cytosol]. Cyanate transport via proton symport (periplasm), encoded by WP_033487221.1.
- ATP [cytosol] + H2O [cytosol] + D-Cysteine [periplasm] -> ADP [cytosol] + D-Cysteine [cytosol] + H+ [cytosol] + Phosphate [cytosol]. D-cysteine uptake via ABC system (periplasm), no gene assigned.
- Cytidine [periplasm] + H+ [periplasm] <-> Cytidine [cytosol] + H+ [cytosol]. Cytidine transport in via proton symport (periplasm), encoded by nupC or WP_015571846.1 or WP_017384766.1.
- Deoxyadenosine [periplasm] + H+ [periplasm] -> Deoxyadenosine [cytosol] + H+ [cytosol]. Deoxyadenosine transport in via proton symport (periplasm), encoded by nupC or WP_015571846.1 or WP_017384766.1.
- D-Alanine [periplasm] + H+ [periplasm] -> D-Alanine [cytosol] + H+ [cytosol]. D-alanine transport in via proton symport (periplasm), encoded by WP_032652302.1 or WP_033486958.1.
- ATP [cytosol] + H2O [cytosol] + Meso-2,6-Diaminoheptanedioate [periplasm] -> Meso-2,6-Diaminoheptanedioate [cytosol] + ADP [cytosol] + H+ [cytosol] + Phosphate [cytosol]. M-diaminopimelic acid ABC transport (periplasm), no gene assigned.
- Deoxycytidine [periplasm] + H+ [periplasm] -> Deoxycytidine [cytosol] + H+ [cytosol]. Deoxycytidine transport in via proton symport (periplasm), encoded by nupC or WP_015571846.1 or WP_017384766.1.
- 2-Dehydro-3-deoxy-D-gluconate [periplasm] + H+ [periplasm] <-> 2-Dehydro-3-deoxy-D-gluconate [cytosol] + H+ [cytosol]. 2-dehydro-3-deoxy-D-gluconate transport via proton symport, reversible (periplasm), encoded by WP_017382657.1.
- Deoxyguanosine [periplasm] + H+ [periplasm] -> Deoxyguanosine [cytosol] + H+ [cytosol]. Deoxyguanosine transport in via proton symport (periplasm), encoded by WP_015571846.1.
- Dihydroxyacetone [periplasm] <-> Dihydroxyacetone [cytosol]. Dihydroxyacetone transport via facilitated diffusion (periplasm), no gene assigned.
- Deoxyinosine [periplasm] + H+ [periplasm] -> Deoxyinosine [cytosol] + H+ [cytosol]. Deoxyinosine transport in via proton symport (periplasm), encoded by WP_015571846.1.
- H+ [periplasm] + D-Lactate [periplasm] <-> H+ [cytosol] + D-Lactate [cytosol]. D-lactate transport via proton symport (periplasm), encoded by WP_003860175.1 or WP_033486428.1.
- H+ [periplasm] + Deoxyribose [periplasm] <-> H+ [cytosol] + Deoxyribose [cytosol]. Deoxy D ribose transport via proton symport periplasm, no gene assigned.
- H+ [periplasm] + D-Serine [periplasm] -> H+ [cytosol] + D-Serine [cytosol]. D-serine transport in via proton symport (periplasm), encoded by WP_032652302.1 or WP_033486958.1.
- Deoxyuridine [periplasm] + H+ [periplasm] -> Deoxyuridine [cytosol] + H+ [cytosol]. Deoxyuridine transport in via proton symport (periplasm), encoded by nupC or WP_015571846.1 or WP_017384766.1.
- H+ [periplasm] + 1-deoxy-D-xylulose [periplasm] -> 1-deoxy-D-xylulose [cytosol] + H+ [cytosol]. 1-deoxy-d-xyluose transport, no gene assigned.
- ATP [cytosol] + H2O [cytosol] + Ethanesulfonate [periplasm] -> ADP [cytosol] + Ethanesulfonate [cytosol] + H+ [cytosol] + Phosphate [cytosol]. Ethanesulfonate transport via ABC system (periplasm), encoded by WP_003858185.1 and WP_015570909.1 and WP_033487277.1.
- Ethanol [periplasm] <-> Ethanol [cytosol]. Ethanol reversible transport via diffusion (periplasm), spontaneous (no gene).
- 2 Phosphate [cytosol] + D-Fructose 6-phosphate [periplasm] -> D-Fructose 6-phosphate [cytosol] + 2 Phosphate [periplasm]. Fructose-6-phosphate transport via phosphate antiport (periplasm), encoded by WP_032668898.1.
- Formaldehyde [periplasm] <-> Formaldehyde [cytosol]. Formaldehyde transport via diffusion (periplasm), spontaneous (no gene).
- GTP [cytosol] + H2O [cytosol] + Fe2+ [periplasm] -> Fe2+ [cytosol] + GDP [cytosol] + H+ [cytosol] + Phosphate [cytosol]. Iron (II) transport via ABC system (GTP) (periplasm), encoded by ychF.
- GTP [cytosol] + H2O [cytosol] + Fe3+ [periplasm] -> Fe3+ [cytosol] + GDP [cytosol] + H+ [cytosol] + Phosphate [cytosol]. Iron (III) transport via ABC system (GTP) (periplasm), encoded by ychF.
- ATP [cytosol] + Enterochelin [cytosol] + H2O [cytosol] -> ADP [cytosol] + H+ [cytosol] + Phosphate [cytosol] + Enterochelin [periplasm]. Enterochelin transport2 via ABC system periplasm, encoded by WP_058686644.1.
- Enterochelin [cytosol] + H+ [periplasm] -> H+ [cytosol] + Enterochelin [periplasm]. Enterochelin transport (secretion), encoded by WP_017382514.1.
- Formamide [cytosol] <-> Formamide [periplasm]. Formamide transport, no gene assigned.
- Phosphoenolpyruvate [cytosol] + D-Fructose [periplasm] -> D-Fructose 6-phosphate [cytosol] + Pyruvate [cytosol]. Fructose transport via PEP:Pyr PTS (f6p generating) (periplasm), encoded by (ptsH and I6L63_RS07865 and WP_015572638.1 and WP_015572639.1) or (ptsH and manY and I6L63_RS07865 and ptsI and WP_017384327.1).
- Phosphoenolpyruvate [cytosol] + D-Fructose [periplasm] -> D-Fructose 1-phosphate [cytosol] + Pyruvate [cytosol]. D-fructose transport via PEP:Pyr PTS (periplasm), encoded by (ptsH and npr and WP_071842881.1) or (ptsH and ptsI and WP_017383390.1 and WP_033487351.1).
- D-Fructuronate [periplasm] + H+ [periplasm] <-> D-Fructuronate [cytosol] + H+ [cytosol]. D-fructuronate transport via proton symport, reversible (periplasm), no gene assigned.
- L-Fucose [periplasm] + H+ [periplasm] <-> L-Fucose [cytosol] + H+ [cytosol]. L-fucose transport via proton symport (periplasm), no gene assigned.
- Fumarate [periplasm] + 2 H+ [periplasm] -> Fumarate [cytosol] + 2 H+ [cytosol]. Fumarate transport via proton symport (2 H) (periplasm), encoded by WP_015571524.1.
- Succinate [cytosol] + Fumarate [periplasm] <-> Fumarate [cytosol] + Succinate [periplasm]. Succinate:fumarate antiporter (periplasm), encoded by dcuC or WP_032671672.1 or WP_069595597.1.
- 2 H+ [periplasm] + Succinate [periplasm] -> 2 H+ [cytosol] + Succinate [cytosol]. Succinate transport via proton symport (2 H) (periplasm), encoded by WP_015571524.1.
- Succinate [cytosol] + L-tartrate [periplasm] <-> L-tartrate [cytosol] + Succinate [periplasm]. Tartrate/succinate antiporter (periplasm), encoded by WP_017383327.1.
- 3 H+ [periplasm] + Succinate [periplasm] -> 3 H+ [cytosol] + Succinate [cytosol]. Succintate transport via proton symport (3 H) (periplasm), encoded by WP_032671672.1 or WP_069595597.1.
- Fumarate [periplasm] + 3 H+ [periplasm] -> Fumarate [cytosol] + 3 H+ [cytosol]. Fumarate transport via proton symport (3 H) (periplasm), encoded by dcuC or WP_032671672.1 or WP_069595597.1.
- ATP [cytosol] + H2O [cytosol] + Sn-Glycero-3-phosphocholine [periplasm] -> ADP [cytosol] + Sn-Glycero-3-phosphocholine [cytosol] + H+ [cytosol] + Phosphate [cytosol]. Sn-glycerol-3-phosphocholine transport via ABC system (periplasm), encoded by (WP_003861551.1 and WP_023295369.1 and WP_023295545.1 and WP_033488073.1) or (WP_003861551.1 and WP_023295545.1 and WP_033488072.1 and WP_033488073.1).
- ATP [cytosol] + H2O [cytosol] + Sn-Glycero-3-phosphoethanolamine [periplasm] -> ADP [cytosol] + Sn-Glycero-3-phosphoethanolamine [cytosol] + H+ [cytosol] + Phosphate [cytosol]. Sn-glycerol-3-phosphoethanolamine transport via ABC system (periplasm), encoded by (WP_003861551.1 and WP_023295369.1 and WP_023295545.1 and WP_033488073.1) or (WP_003861551.1 and WP_023295545.1 and WP_033488072.1 and WP_033488073.1).
- ATP [cytosol] + H2O [cytosol] + Glycerophosphoglycerol [periplasm] -> ADP [cytosol] + Glycerophosphoglycerol [cytosol] + H+ [cytosol] + Phosphate [cytosol]. Sn-glycerol-3-phosphoglycerol transport via ABC system (periplasm), encoded by (WP_003861551.1 and WP_023295369.1 and WP_023295545.1 and WP_033488073.1) or (WP_003861551.1 and WP_023295545.1 and WP_033488072.1 and WP_033488073.1).
- ATP [cytosol] + H2O [cytosol] + Sn-Glycero-3-phospho-1-inositol [periplasm] -> ADP [cytosol] + Sn-Glycero-3-phospho-1-inositol [cytosol] + H+ [cytosol] + Phosphate [cytosol]. Sn-glycerol-3-phosphoethanolamine transport via ABC system (periplasm), encoded by (WP_003861551.1 and WP_023295369.1 and WP_023295545.1 and WP_033488073.1) or (WP_003861551.1 and WP_023295545.1 and WP_033488072.1 and WP_033488073.1).
- ATP [cytosol] + H2O [cytosol] + Glycerophosphoserine [periplasm] -> ADP [cytosol] + Glycerophosphoserine [cytosol] + H+ [cytosol] + Phosphate [cytosol]. Sn-glycerol-3-phosphoserine transport via ABC system (periplasm), encoded by (WP_003861551.1 and WP_023295369.1 and WP_023295545.1 and WP_033488073.1) or (WP_003861551.1 and WP_023295545.1 and WP_033488072.1 and WP_033488073.1).
- 2 Phosphate [cytosol] + D-Glucose 6-phosphate [periplasm] -> D-Glucose 6-phosphate [cytosol] + 2 Phosphate [periplasm]. Glucose-6-phosphate transport via phosphate antiport (periplasm), encoded by WP_032668898.1.
- ATP [cytosol] + H2O [cytosol] + D-Galactose [periplasm] -> ADP [cytosol] + D-Galactose [cytosol] + H+ [cytosol] + Phosphate [cytosol]. D-galactose transport via ABC system (periplasm) (EC 3.6.3.17), encoded by (mglC and WP_003859320.1 and WP_017383382.1) or (WP_015572501.1 and WP_017383921.1 and WP_017383924.1 and WP_045907038.1).
- L-Galactonate [periplasm] + H+ [periplasm] -> L-Galactonate [cytosol] + H+ [cytosol]. L-galactonate transport via proton symport (periplasm), encoded by WP_026094259.1.
- D-Galactonate [periplasm] + H+ [periplasm] -> D-Galactonate [cytosol] + H+ [cytosol]. D-galactonate transport via proton symport (periplasm), encoded by WP_003861099.1.
- D-Galactarate [periplasm] + H+ [periplasm] <-> D-Galactarate [cytosol] + H+ [cytosol]. D-galactarte transport via proton symport, reversible (periplasm), encoded by WP_003862734.1.
- D-Galactose [periplasm] + H+ [periplasm] -> D-Galactose [cytosol] + H+ [cytosol]. D-galactose transport in via proton symport (periplasm), encoded by WP_015571832.1.
- Phosphoenolpyruvate [cytosol] + Galactitol [periplasm] -> Galactitol 1-phosphate [cytosol] + Pyruvate [cytosol]. Galactitol transport via PEP:Pyr PTS (periplasm), no gene assigned.
- D-Galacturonate [periplasm] + H+ [periplasm] <-> D-Galacturonate [cytosol] + H+ [cytosol]. D-galacturonate transport via proton symport, reversible (periplasm), encoded by WP_015571942.1 or WP_058700527.1.
- 2 Phosphate [cytosol] + D-Glucosamine 6-phosphate [periplasm] -> D-Glucosamine 6-phosphate [cytosol] + 2 Phosphate [periplasm]. D-Glucosamine 6-phosphate transport via phosphate antiport (periplasm), encoded by WP_032668898.1.
- Phosphoenolpyruvate [cytosol] + D-Glucosamine [periplasm] -> D-Glucosamine 6-phosphate [cytosol] + Pyruvate [cytosol]. D-glucosamine transport via PEP:Pyr PTS (periplasm), encoded by (ptsH and I6L63_RS07865 and WP_015572638.1 and WP_015572639.1) or (ptsH and manY and I6L63_RS07865 and ptsI and WP_017384327.1).
- ATP [cytosol] + H2O [cytosol] + D-Glucose [periplasm] -> ADP [cytosol] + D-Glucose [cytosol] + H+ [cytosol] + Phosphate [cytosol]. D-glucose transport via ABC system (periplasm) (EC 3.6.3.17), encoded by mglC and WP_003859320.1 and WP_017383382.1.
- D-Gluconate [periplasm] + H+ [periplasm] <-> D-Gluconate [cytosol] + H+ [cytosol]. D-gluconate transport via proton symport, reversible (periplasm), encoded by WP_017384145.1 or WP_017694017.1 or WP_033488069.1.
- Phosphoenolpyruvate [cytosol] + D-Glucose [periplasm] -> D-Glucose 6-phosphate [cytosol] + Pyruvate [cytosol]. D-glucose transport via PEP:Pyr PTS (periplasm), encoded by (ptsH and crr) or (ptsH and WP_003857942.1 and crr) or (ptsH and WP_003857942.1 and crr and ptsI) or (ptsH and crr and ptsI and WP_015570659.1) or (ptsH and I6L63_RS07865 and WP_015572638.1 and WP_015572639.1) or (ptsH and manY and I6L63_RS07865 and ptsI and WP_017384327.1).
- D-Glucarate [periplasm] + H+ [periplasm] <-> D-Glucarate [cytosol] + H+ [cytosol]. D-glucarate transport via proton symport, reversible (periplasm), encoded by WP_003862734.1.
- D-Glucose [periplasm] + H+ [periplasm] -> D-Glucose [cytosol] + H+ [cytosol]. D-glucose transport in via proton symport (periplasm), encoded by WP_015571832.1.
- D-Glucuronate [periplasm] + H+ [periplasm] <-> D-Glucuronate [cytosol] + H+ [cytosol]. D-glucuronate transport via proton symport, reversible (periplasm), encoded by WP_015571942.1 or WP_017382657.1 or WP_058700527.1.
- ATP [cytosol] + H2O [cytosol] + L-Glutamine [periplasm] -> ADP [cytosol] + L-Glutamine [cytosol] + H+ [cytosol] + Phosphate [cytosol]. L-glutamine transport via ABC system (periplasm) (EC 3.6.3.21), encoded by glnP and glnQ and WP_033486359.1.
- ATP [cytosol] + H2O [cytosol] + L-Glutamate [periplasm] -> ADP [cytosol] + L-Glutamate [cytosol] + H+ [cytosol] + Phosphate [cytosol]. L-glutamate transport via ABC system (periplasm) (EC 3.6.3.21), encoded by WP_003858686.1 and WP_015571133.1 and WP_017382465.1 and WP_085929670.1.
- L-Glutamate [periplasm] + H+ [periplasm] <-> L-Glutamate [cytosol] + H+ [cytosol]. L-glutamate transport via proton symport, reversible (periplasm), encoded by WP_015570199.1 or WP_017384415.1.
- L-Glutamate [periplasm] + Sodium [periplasm] -> L-Glutamate [cytosol] + Sodium [cytosol]. Na+/glutamate symport (periplasm), encoded by gltS.
- D-Glyceraldehyde [periplasm] <-> D-Glyceraldehyde [cytosol]. Glyceraldehyde facilitated diffusion (periplasm), encoded by WP_033487971.1.
- ATP [cytosol] + H2O [cytosol] + Glycine betaine [periplasm] -> ADP [cytosol] + Glycine betaine [cytosol] + H+ [cytosol] + Phosphate [cytosol]. Glycine betaine transport via ABC system (periplasm), encoded by (osmV and osmW and WP_017694085.1) or (osmV and WP_017694085.1 and WP_032648184.1) or (WP_015572333.1 and WP_017383373.1 and WP_032654271.1 and WP_033487343.1).
- Glycine betaine [periplasm] + H+ [periplasm] -> Glycine betaine [cytosol] + H+ [cytosol]. Glycine betaine transport via proton symport (periplasm), encoded by WP_015570231.1.
- ATP [cytosol] + H2O [cytosol] + Glycerol 2-phosphate [periplasm] -> ADP [cytosol] + Glycerol 2-phosphate [cytosol] + H+ [cytosol] + Phosphate [cytosol]. Sn-Glycerol 2-phosphate transport via ABC system (periplasm), encoded by (WP_003861551.1 and WP_023295369.1 and WP_023295545.1 and WP_033488073.1) or (WP_003861551.1 and WP_023295545.1 and WP_033488072.1 and WP_033488073.1).
- ATP [cytosol] + H2O [cytosol] + Glycerol 3-phosphate [periplasm] -> ADP [cytosol] + Glycerol 3-phosphate [cytosol] + H+ [cytosol] + Phosphate [cytosol]. Sn-Glycerol 3-phosphate transport via ABC system (periplasm) (EC 3.6.3.20), encoded by (WP_003861551.1 and WP_023295369.1 and WP_023295545.1 and WP_033488073.1) or (WP_003861551.1 and WP_023295545.1 and WP_033488072.1 and WP_033488073.1).
- Phosphate [cytosol] + Glycerol 3-phosphate [periplasm] -> Glycerol 3-phosphate [cytosol] + Phosphate [periplasm]. Glycerol-3-phosphate : phosphate antiporter (periplasm), encoded by WP_003859423.1.
- (R)-Glycerate [periplasm] + H+ [periplasm] <-> (R)-Glycerate [cytosol] + H+ [cytosol]. D-glycerate transport via proton symport, reversible (periplasm), encoded by WP_003862734.1.
- Glycolate [periplasm] + H+ [periplasm] <-> Glycolate [cytosol] + H+ [cytosol]. Glycolate transport via proton symport, reversible (periplasm), encoded by WP_003860175.1 or WP_033486428.1.
- Glycolate [periplasm] + Sodium [periplasm] -> Glycolate [cytosol] + Sodium [cytosol]. Glycolate transport via sodium symport (periplasm), encoded by WP_032672106.1.
- Glycerol [cytosol] <-> Glycerol [periplasm]. Glycerol transport via channel (periplasm), encoded by WP_033487971.1 (can also be spontaneous).
- Glycine [periplasm] + H+ [periplasm] -> Glycine [cytosol] + H+ [cytosol]. Glycine transport in via proton symport (periplasm), encoded by WP_032652302.1 or WP_033486958.1.
- Glycine [periplasm] + Sodium [periplasm] -> Glycine [cytosol] + Sodium [cytosol]. Glycine transport in via sodium symport (periplasm), encoded by WP_032671446.1.
- Guanosine [periplasm] + H+ [periplasm] -> Guanosine [cytosol] + H+ [cytosol]. Guanosine transport in via proton symport (periplasm), encoded by WP_015571846.1.
- Guanine [periplasm] + H+ [periplasm] -> Guanine [cytosol] + H+ [cytosol]. Guanine transport in via proton symport (periplasm), encoded by WP_033486999.1.
- H2O [periplasm] <-> H2O [cytosol]. H2O transport via diffusion (periplasm), encoded by aqpZ (can also be spontaneous).
- Hydrogen sulfide [cytosol] -> Hydrogen sulfide [periplasm]. H2s transport (periplasm), spontaneous (no gene).
- H2 [periplasm] <-> H2 [cytosol]. Hydrogen transport diffusion (periplasm), spontaneous (no gene).
- 3-hydroxycinnamic acid [periplasm] + H+ [periplasm] <-> 3-hydroxycinnamic acid [cytosol] + H+ [cytosol]. 3-hydroxycinnamic acid transport via proton symport, reversible (periplasm), no gene assigned.
- ATP [cytosol] + H2O [cytosol] + L-Histidine [periplasm] -> ADP [cytosol] + H+ [cytosol] + L-Histidine [cytosol] + Phosphate [cytosol]. L-histidine transport via ABC system (periplasm) (EC 3.6.3.21), encoded by I6L63_RS05555 and WP_015572256.1 and WP_033487388.1 and WP_033487811.1.
- H+ [periplasm] + L-Histidine [periplasm] <-> H+ [cytosol] + L-Histidine [cytosol]. L-histidine reversible transport via proton symport (periplasm), encoded by WP_015572685.1.
- L-Homoserine [cytosol] + H+ [periplasm] -> H+ [cytosol] + L-Homoserine [periplasm]. L-homoserineserine efflux via proton symport, encoded by leuE or rhtB or WP_017384917.1.
- 3-(3-hydroxy-phenyl)propionate [periplasm] + H+ [periplasm] <-> 3-(3-hydroxy-phenyl)propionate [cytosol] + H+ [cytosol]. 3-(3-hydroxyphenyl)propionate transport via proton symport, reversible (periplasm), no gene assigned.

Subsystem: Transport, Inner Membrane